A KEGG organism pathway
Organism: Brucella pinnipedialis 6/566 (Prokaryotes > Bacteria > Alphaproteobacteria > Brucella)
Derived from the reference map by orthology, which does not show that the pathway is active here.

[Reaction sequence 1]
1. L-Serine <=> O-Acetyl-L-serine. L-Serine + Acetyl-CoA <=> O-Acetyl-L-serine + CoA (R00586, EC 2.3.1.30). Catalysed by serine O-acetyltransferase: cysE (DK65_117).
2. O-Acetyl-L-serine + Hydrogen sulfide => L-Cysteine. O-Acetyl-L-serine + Hydrogen sulfide <=> L-Cysteine + Acetate (R00897, EC 2.5.1.47). Catalysed by cysteine synthase: cysK (DK65_1562), DK65_324.

[Reaction sequence 2 (genes listed for only part of it)]
1. L-Aspartate => 4-Phospho-L-aspartate. ATP + L-Aspartate <=> ADP + 4-Phospho-L-aspartate (R00480, EC 2.7.2.4). Catalysed by aspartate kinase: DK65_1647.
2. 4-Phospho-L-aspartate => L-Aspartate 4-semialdehyde. L-Aspartate 4-semialdehyde + Orthophosphate + NADP+ <=> 4-Phospho-L-aspartate + NADPH + H+ (R02291, EC 1.2.1.11). Catalysed by aspartate-semialdehyde dehydrogenase: asd (DK65_2764).
3. L-Aspartate 4-semialdehyde <=> L-Homoserine. L-Homoserine + NAD+ <=> L-Aspartate 4-semialdehyde + NADH + H+ (R01773, EC 1.1.1.3). Catalysed by homoserine dehydrogenase: DK65_106. Alternatively: L-Homoserine + NADP+ <=> L-Aspartate 4-semialdehyde + NADPH + H+ (R01775, EC 1.1.1.3). Catalysed by homoserine dehydrogenase: DK65_106.
4. L-Homoserine <=> O-Succinyl-L-homoserine. Succinyl-CoA + L-Homoserine <=> CoA + O-Succinyl-L-homoserine (R01777, EC 2.3.1.46). Catalysed by homoserine O-succinyltransferase/O-acetyltransferase: metA (DK65_3136).
5. O-Succinyl-L-homoserine => L-Cystathionine. Reaction R03260. No gene is listed for this step.
6. From the product of step 3: L-Homoserine => O-Phospho-L-homoserine. Reaction R01771. No gene is listed for this step.
7. O-Phospho-L-homoserine => L-Cystathionine. Reaction R13363. No gene is listed for this step.
8. L-Cystathionine => L-Homocysteine. L-Cystathionine + H2O <=> L-Homocysteine + Ammonia + Pyruvate (R01286, EC 4.4.1.13). Catalysed by cysteine-S-conjugate beta-lyase: metC (DK65_623).
9. L-Homocysteine => L-Methionine. 5-Methyltetrahydrofolate + L-Homocysteine <=> Tetrahydrofolate + L-Methionine (R00946, EC 2.1.1.13). Catalysed by 5-methyltetrahydrofolate--homocysteine methyltransferase: metH (DK65_1181).

[Reaction sequence 3 (genes listed for only part of it)]
1. L-Methionine => S-Adenosyl-L-methionine. Orthophosphate + Diphosphate + S-Adenosyl-L-methionine <=> ATP + L-Methionine + H2O (R00177, EC 2.5.1.6). Catalysed by S-adenosylmethionine synthetase: metK (DK65_1384).
2. S-Adenosyl-L-methionine => S-Adenosyl-L-homocysteine. Reaction R04858. No gene is listed for this step.
3. S-Adenosyl-L-homocysteine => L-Homocysteine. S-Adenosyl-L-homocysteine + H2O <=> Adenosine + L-Homocysteine (R00192, EC 3.13.2.1). Catalysed by adenosylhomocysteinase: ahcY (DK65_1440).
4. L-Serine + L-Homocysteine => L-Cystathionine. Reaction R01290. No gene is listed for this step.

[Further reactions]
* 5'-Methylthioadenosine => 5-Methylthio-D-ribose. 5'-Methylthioadenosine + H2O <=> Adenine + 5-Methylthio-D-ribose (R01401, EC 3.2.2.9). Catalysed by adenosylhomocysteine nucleosidase: DK65_2128.
* 5'-Methylthioadenosine => S-Methyl-5-thio-D-ribose 1-phosphate. 5'-Methylthioadenosine + Orthophosphate <=> Adenine + S-Methyl-5-thio-D-ribose 1-phosphate (R01402, EC 2.4.2.28). Catalysed by purine-nucleoside/S-methyl-5'-thioadenosine phosphorylase / adenosine deaminase: DK65_1960.
* S-Adenosyl-L-homocysteine => S-Ribosyl-L-homocysteine. S-Adenosyl-L-homocysteine + H2O <=> S-Ribosyl-L-homocysteine + Adenine (R00194, EC 3.2.2.9). Catalysed by adenosylhomocysteine nucleosidase: DK65_2128.
* L-Methionine => Methanethiol. L-Methionine + H2O <=> Methanethiol + Ammonia + 2-Oxobutanoate (R00654, EC 4.4.1.11). Catalysed by methionine-gamma-lyase: DK65_1564.
* Methanethiol => L-Methionine. O-Acetyl-L-homoserine + Methanethiol <=> L-Methionine + Acetate (R00651, EC 2.5.1.49). Catalysed by O-acetylhomoserine (thiol)-lyase: DK65_573.
* L-Homoserine => O-Acetyl-L-homoserine. Acetyl-CoA + L-Homoserine <=> CoA + O-Acetyl-L-homoserine (R01776, EC 2.3.1.31). Catalysed by homoserine O-succinyltransferase/O-acetyltransferase: metA.
* O-Acetyl-L-homoserine => L-Homocysteine. O-Acetyl-L-homoserine + Hydrogen sulfide <=> L-Homocysteine + Acetate (R01287, EC 2.5.1.49). Catalysed by O-acetylhomoserine (thiol)-lyase: DK65_573.
* O-Acetyl-L-homoserine => L-Homocysteine. O-Acetyl-L-homoserine + Thiosulfate + Thioredoxin + H+ <=> L-Homocysteine + Sulfite + Thioredoxin disulfide + Acetate (R02026). Catalysed by O-acetylhomoserine (thiol)-lyase: DK65_573.
* 2-Oxobutanoate <=> (S)-2-Aminobutanoate. (S)-2-Aminobutanoate + 2-Oxoglutarate <=> 2-Oxobutanoate + L-Glutamate (R10991, EC 2.6.1.42). Catalysed by branched-chain amino acid aminotransferase: DK65_2966.
* (S)-2-Aminobutanoate => gamma-L-Glutamyl-L-2-aminobutyrate. ATP + L-Glutamate + (S)-2-Aminobutanoate <=> ADP + Orthophosphate + gamma-L-Glutamyl-L-2-aminobutyrate (R10993, EC 6.3.2.2). Catalysed by glutamate---cysteine ligase: DK65_2881.
* O-Succinyl-L-homoserine => L-Homocysteine. O-Succinyl-L-homoserine + Hydrogen sulfide <=> L-Homocysteine + Succinate (R01288, EC 2.5.1.-). Catalysed by O-succinylhomoserine sulfhydrylase: metZ (DK65_1037).
* L-Cysteine <=> Pyruvate. L-Cysteine + H2O <=> Hydrogen sulfide + Pyruvate + Ammonia (R00782, EC 4.4.1.13). Catalysed by cysteine-S-conjugate beta-lyase: metC.
* 3-Sulfino-L-alanine => 3-Sulfinylpyruvate. 3-Sulfino-L-alanine + 2-Oxoglutarate <=> 3-Sulfinylpyruvate + L-Glutamate (R02619, EC 2.6.1.1). Catalysed by aspartate aminotransferase: DK65_1987.
* Mercaptopyruvate => Pyruvate. Mercaptopyruvate + Thioredoxin <=> Hydrogen sulfide + Pyruvate + Thioredoxin disulfide (R03105, EC 2.8.1.2). Catalysed by thiosulfate/3-mercaptopyruvate sulfurtransferase: DK65_322.
* L-Cysteine <=> Mercaptopyruvate. L-Cysteine + 2-Oxoglutarate <=> Mercaptopyruvate + Glutamate (R00896, EC 2.6.1.1). Catalysed by aspartate aminotransferase: DK65_1987.
* L-Cysteate <=> 3-Sulfopyruvate. L-Cysteate + 2-Oxoglutarate <=> 3-Sulfopyruvate + L-Glutamate (R02433, EC 2.6.1.1). Catalysed by aspartate aminotransferase: DK65_1987.
* L-Cystine => Thiocysteine. L-Cystine + H2O <=> Pyruvate + Ammonia + Thiocysteine (R02408, EC 4.4.1.13). Catalysed by cysteine-S-conjugate beta-lyase: metC.
* L-Serine => Dehydroalanine. L-Serine <=> Dehydroalanine + H2O (R00590, EC 4.3.1.17). Catalysed by L-serine dehydratase: DK65_203.
* O-Phospho-L-serine <=> 3-Phosphonooxypyruvate. O-Phospho-L-serine + 2-Oxoglutarate <=> 3-Phosphonooxypyruvate + L-Glutamate (R04173, EC 2.6.1.52). Catalysed by phosphoserine aminotransferase: DK65_1813.
* 3-Phosphonooxypyruvate <=> 3-Phospho-D-glycerate. 3-Phospho-D-glycerate + NAD+ <=> 3-Phosphonooxypyruvate + NADH + H+ (R01513, EC 1.1.1.95). Catalysed by D-3-phosphoglycerate dehydrogenase / 2-oxoglutarate reductase: serA (DK65_1814), DK65_3167.
* O-Phospho-L-serine => L-Cysteine. O-Phospho-L-serine + Hydrogen sulfide <=> L-Cysteine + Orthophosphate (R07274, EC 2.5.1.47). Catalysed by cysteine synthase: cysK, DK65_324.
* (2R)-3-Sulfolactate <=> 3-Sulfopyruvate. (2R)-3-Sulfolactate + NAD+ <=> 3-Sulfopyruvate + NADH + H+ (R07136, EC 1.1.1.37). Catalysed by malate dehydrogenase: mdh (DK65_1595).

Name of this pathway: Cysteine and methionine metabolism - Brucella pinnipedialis 6/566
KEGG pathway bpv00270
Class: Metabolism > Amino acid metabolism

[Modules complete in this genome]
* Cysteine biosynthesis, serine => cysteine (M00021)
